iJO1366 (dn8-bit/Muacc): Lipopolysaccharide Biosynthesis / Recycling
Organism: Escherichia coli str. K-12 substr. MG1655
71 reactions and 56 genes.

reaction | equation | compartment | EC | gene rule | PMID
ECAtpp: enterobacterial common antigen transferase (flippase, cytoplasm to periplasm) | Undecaprenyl-diphospho N-acetylglucosamine-N-acetylmannosaminuronate-N-acetamido-4,6-dideoxy-D-galactose [cytoplasm] -> Undecaprenyl-diphospho N-acetylglucosamine-N-acetylmannosaminuronate-N-acetamido-4,6-dideoxy-D-galactose [periplasm] | several | - | wzxE | -
ECAP3pp: enterobacterial common antigen polymerase (periplasm) | Undecaprenyl-diphospho N-acetylglucosamine-N-acetylmannosaminuronate-N-acetamido-4,6-dideoxy-D-galactose + (enterobacterial common antigen)x3 undecaprenyl-diphosphate -> (enterobacterial common antigen)x4 undecaprenyl-diphosphate + Undecaprenyl diphosphate + H+ | periplasm | - | wzyE and wzzE | -
ECA4OALpp: enterobacterial common antigen (x4) O-antigen ligase (periplasm) | (enterobacterial common antigen)x4 undecaprenyl-diphosphate + core oligosaccharide lipid A -> Undecaprenyl diphosphate + (enterobacterial common antigen)x4 core oligosaccharide lipid A + H+ | periplasm | - | waaL | -
ECA4COLIPAabctex: enterobacterial common antigen (x4) core oligosaccharide lipid A transport via ABC system (periplasm to extracellular) | ATP [cytoplasm] + (enterobacterial common antigen)x4 core oligosaccharide lipid A [periplasm] + H2O [cytoplasm] -> H+ [cytoplasm] + (enterobacterial common antigen)x4 core oligosaccharide lipid A [extracellular] + Phosphate [cytoplasm] + ADP [cytoplasm] | several | - | (((lptA and lptB) and lptC) and lptF) and lptG | -
COLIPAKpp: Lipid A core kinase (periplasm) | Undecaprenyl diphosphate + core oligosaccharide lipid A -> Undecaprenyl phosphate + core oligosaccharide lipid A diphosphate | periplasm | - | lpxT | -
COLIPAPabctex: core oligosaccharide lipid A diphosphate transport via ABC system (periplasm to extracellular) | ATP [cytoplasm] + H2O [cytoplasm] + core oligosaccharide lipid A diphosphate [periplasm] -> core oligosaccharide lipid A diphosphate [extracellular] + H+ [cytoplasm] + Phosphate [cytoplasm] + ADP [cytoplasm] | several | - | (((lptA and lptB) and lptC) and lptF) and lptG | -
UDCPPtppi: undecaprenyl phosphate transport (cytoplasm to periplasm) | Undecaprenyl phosphate [periplasm] -> Undecaprenyl phosphate [cytoplasm] | several | - | - | -
UPLA4FNT: undecaprenyl phosphate-L-Ara4FN transferase | uridine 5''-diphospho-{beta}-4-deoxy-4-formamido-L-arabinose + Undecaprenyl phosphate -> undecaprenyl phosphate-4-amino-4-formyl-L-arabinose + UDP | cytoplasm | - | arnC | -
UPLA4FNF: undecaprenyl phosphate-L-Ara4FN formylase | H2O + undecaprenyl phosphate-4-amino-4-formyl-L-arabinose -> Formate + undecaprenyl phosphate-4-amino-4-deoxy-L-arabinose | cytoplasm | - | arnD | -
ULA4Ntppi: transport (cytoplasm to periplasm) | undecaprenyl phosphate-4-amino-4-deoxy-L-arabinose [cytoplasm] -> undecaprenyl phosphate-4-amino-4-deoxy-L-arabinose [periplasm] | several | - | arnE and arnF | -
LA4NTpp: 4-amino-4-deoxy-L-arabinotransferase (LPS lipid A modification, periplasmic face of membrane)) | core oligosaccharide lipid A + undecaprenyl phosphate-4-amino-4-deoxy-L-arabinose -> 4-Amino-4-deoxy-L-arabinose modified core oligosaccharide lipid A + Undecaprenyl phosphate | periplasm | - | arnT | -
ACOLIPAabctex: arabinose modified core oligosaccharide lipid A transport via ABC system (periplasm to extracellular) | 4-Amino-4-deoxy-L-arabinose modified core oligosaccharide lipid A [periplasm] + ATP [cytoplasm] + H2O [cytoplasm] -> H+ [cytoplasm] + 4-Amino-4-deoxy-L-arabinose modified core oligosaccharide lipid A [extracellular] + Phosphate [cytoplasm] + ADP [cytoplasm] | several | - | (((lptA and lptB) and lptC) and lptF) and lptG | -
ECAP1pp: enterobacterial common antigen polymerase (periplasm) | 2 Undecaprenyl-diphospho N-acetylglucosamine-N-acetylmannosaminuronate-N-acetamido-4,6-dideoxy-D-galactose -> Undecaprenyl diphosphate + (enterobacterial common antigen)x2 undecaprenyl-diphosphate + H+ | periplasm | - | wzyE and wzzE | -
ECAP2pp: enterobacterial common antigen polymerase (periplasm) | Undecaprenyl-diphospho N-acetylglucosamine-N-acetylmannosaminuronate-N-acetamido-4,6-dideoxy-D-galactose + (enterobacterial common antigen)x2 undecaprenyl-diphosphate -> Undecaprenyl diphosphate + (enterobacterial common antigen)x3 undecaprenyl-diphosphate + H+ | periplasm | - | wzyE and wzzE | -
UDPGDC: UDP-glucuronate C-4'' decarboxylase | UDP-D-glucuronate + NAD+ -> UDP-4-keto-pyranose + NADH + CO2 | cytoplasm | 1.1.1.305 | arnA | -
UDPKAAT: UDP-4''-ketopentose:UDP-4-amino-4-deoxy-L-arabinose aminotransferase | UDP-4-keto-pyranose + L-Glutamate <-> uridine 5''-diphospho-{beta}-4-deoxy-4-amino-L-arabinose + 2-Oxoglutarate | cytoplasm | 2.6.1.87 | arnB | -
ULA4NFT: UDP-L-Ara4N formyltransferase | 10-Formyltetrahydrofolate + uridine 5''-diphospho-{beta}-4-deoxy-4-amino-L-arabinose -> H+ + uridine 5''-diphospho-{beta}-4-deoxy-4-formamido-L-arabinose + 5,6,7,8-Tetrahydrofolate | cytoplasm | 2.1.2.13 | arnA | -
KDOPS: 3-deoxy -D-manno-octulosonic -acid 8-phosphate synthase | D-Arabinose 5-phosphate + H2O + Phosphoenolpyruvate -> 3-Deoxy-D-manno-octulosonate 8-phosphate + Phosphate | cytoplasm | 4.1.2.16 | kdsA | -
KDOPP: 3-deoxy-manno-octulosonate-8-phosphatase | H2O + 3-Deoxy-D-manno-octulosonate 8-phosphate -> 3-Deoxy-D-manno-2-octulosonate + Phosphate | cytoplasm | 3.1.3.45 | kdsC | -
KDOCT2: 3-deoxy-manno-octulosonate cytidylyltransferase | CTP + 3-Deoxy-D-manno-2-octulosonate -> Diphosphate + CMP-3-deoxy-D-manno-octulosonate | cytoplasm | 2.7.7.38 | kdsB | -
MOAT: 3-deoxy-D-manno-octulosonic acid transferase | CMP-3-deoxy-D-manno-octulosonate + 2,3,2'3'-Tetrakis(beta-hydroxymyristoyl)-D-glucosaminyl-1,6-beta-D-glucosamine 1,4'-bisphosphate -> H+ + KDO-lipid IV(A) + CMP | cytoplasm | 2.4.99.12 | waaA | -
MOAT2: 3-deoxy-D-manno-octulosonic acid transferase | CMP-3-deoxy-D-manno-octulosonate + KDO-lipid IV(A) -> H+ + CMP + KDO(2)-lipid IV(A) | cytoplasm | 2.4.99.13 | waaA | -
EDTXS3: Endotoxin Synthesis (palmitoleoyl ACP) | cis-hexadec-9-enoyl-[acyl-carrier protein] (n-C16:1) + KDO(2)-lipid IV(A) -> KDO(2)-lipid IV(A) with palmitoleoyl + acyl carrier protein | cytoplasm | - | lpxP | -
UAGAAT: UDP-N-acetylglucosamine acyltransferase | (R)-3-Hydroxytetradecanoyl-[acyl-carrier protein] + UDP-N-acetyl-D-glucosamine <-> UDP-3-O-(3-hydroxytetradecanoyl)-N-acetylglucosamine + acyl carrier protein | cytoplasm | 2.3.1.129 | acpP and lpxA | -
UHGADA: UDP-3-O-acetylglucosamine deacetylase | UDP-3-O-(3-hydroxytetradecanoyl)-N-acetylglucosamine + H2O -> Acetate + UDP-3-O-(3-hydroxytetradecanoyl)-D-glucosamine | cytoplasm | 3.5.1.108 | lpxC | -
U23GAAT: UDP-3-O-(3-hydroxymyristoyl)glucosamine acyltransferase | (R)-3-Hydroxytetradecanoyl-[acyl-carrier protein] + UDP-3-O-(3-hydroxytetradecanoyl)-D-glucosamine -> H+ + UDP-2,3-bis(3-hydroxytetradecanoyl)glucosamine + acyl carrier protein | cytoplasm | 2.3.1.191 | lpxD | -
LPADSS: Lipid A disaccaride synthase | UDP-2,3-bis(3-hydroxytetradecanoyl)glucosamine + 2,3-Bis(3-hydroxytetradecanoyl)-beta-D-glucosaminyl 1-phosphate -> H+ + Lipid A Disaccharide + UDP | cytoplasm | 2.4.1.182 | lpxB | -
TDSK: Tetraacyldisaccharide 4'kinase | ATP + Lipid A Disaccharide -> H+ + 2,3,2'3'-Tetrakis(beta-hydroxymyristoyl)-D-glucosaminyl-1,6-beta-D-glucosamine 1,4'-bisphosphate + ADP | cytoplasm | 2.7.1.130 | lpxK | -
USHD: UDP-sugar hydrolase | H2O + UDP-2,3-bis(3-hydroxytetradecanoyl)glucosamine -> 2 H+ + UMP + 2,3-Bis(3-hydroxytetradecanoyl)-beta-D-glucosaminyl 1-phosphate | cytoplasm | 3.6.1.54 | lpxH | -
EDTXS4: Endotoxin Synthesis (myristoyl transferase) | Myristoyl-ACP (n-C14:0ACP) + KDO(2)-lipid IV(A) with palmitoleoyl -> cold adapted KDO(2)-lipid (A) + acyl carrier protein | cytoplasm | - | lpxM | -
LIPACabcpp: lipid (cold) A transport via ABC system (periplasm) | ATP [cytoplasm] + cold adapted KDO(2)-lipid (A) [cytoplasm] + H2O [cytoplasm] -> H+ [cytoplasm] + cold adapted KDO(2)-lipid (A) [periplasm] + Phosphate [cytoplasm] + ADP [cytoplasm] | several | - | msbA | -
CLIPAabctex: cold lipid A transport via ABC system (periplasm to extracellular) | cold adapted KDO(2)-lipid (A) [periplasm] + ATP [cytoplasm] + H2O [cytoplasm] -> H+ [cytoplasm] + cold adapted KDO(2)-lipid (A) [extracellular] + Phosphate [cytoplasm] + ADP [cytoplasm] | several | - | (((lptA and lptB) and lptC) and lptF) and lptG | -
EDTXS1: Endotoxin Synthesis (lauroyl transferase) | KDO(2)-lipid IV(A) + Dodecanoyl-ACP (n-C12:0ACP) -> KDO(2)-lipid IV(A) with laurate + acyl carrier protein | cytoplasm | 2.3.1.241 | lpxL | -
EDTXS2: Endotoxin Synthesis (myristoyl transferase) | Myristoyl-ACP (n-C14:0ACP) + KDO(2)-lipid IV(A) with laurate -> KDO(2)-lipid (A) + acyl carrier protein | cytoplasm | 2.3.1.243 | lpxM | -
HEPT1: heptosyltransferase I (LPS core synthesis) | ADP-L-glycero-D-manno-heptose + KDO(2)-lipid (A) -> H+ + heptosyl-kdo2-lipidA + ADP | cytoplasm | 2.4 | waaC | -
HEPT2: heptosyltransferase II (LPS core synthesis) | ADP-L-glycero-D-manno-heptose + heptosyl-kdo2-lipidA -> heptosyl-heptosyl-kdo2-lipidA + H+ + ADP | cytoplasm | 2 | waaF | -
HEPK1: LPS heptose kinase I (LPS core synthesis) | heptosyl-heptosyl-kdo2-lipidA + ATP -> H+ + phospho-heptosyl-heptosyl-kdo2-lipidA + ADP | cytoplasm | - | waaP | -
HEPT3: heptosyltransferase III (LPS core synthesis) | ADP-L-glycero-D-manno-heptose + phospho-heptosyl-heptosyl-kdo2-lipidA -> heptosyl-phospho-heptosyl-heptosyl-kdo2-lipidA + H+ + ADP | cytoplasm | - | waaQ | -
HEPK2: LPS heptose kinase II (LPS core synthesis) | heptosyl-phospho-heptosyl-heptosyl-kdo2-lipidA + ATP -> H+ + phospho-heptosyl-phospho-heptosyl-heptosyl-kdo2-lipidA + ADP | cytoplasm | - | waaY | -
MOAT3C: 3-deoxy-D-manno-octulosonic acid transferase III (LPS core biosynthesis) | CMP-3-deoxy-D-manno-octulosonate + phospho-heptosyl-phospho-heptosyl-heptosyl-kdo2-lipidA -> kdo-phospho-heptosyl-phospho-heptosyl-heptosyl-kdo2-lipidA + H+ + CMP | cytoplasm | - | waaZ | -
RHAT1: rhamnosyltransferase I (LPS core biosynthesis) | kdo-phospho-heptosyl-phospho-heptosyl-heptosyl-kdo2-lipidA + dTDP-L-rhamnose -> dTDP + H+ + inner core oligosaccharide lipid A (E coli) | cytoplasm | - | waaS | -
GLCTR1: glucosyltransferase I (LPS core synthesis) | UDPglucose + inner core oligosaccharide lipid A (E coli) -> H+ + glucosyl-inner core oligosaccharide lipid A + UDP | cytoplasm | - | waaG | -
GALT1: galactosyltransferase I (LPS core synthesis) | glucosyl-inner core oligosaccharide lipid A + UDPglucose -> H+ + galactosyl-glucosyl-inner core oligosaccharide lipid A + UDP | cytoplasm | - | waaB | -
GLCTR2: glucosyltransferase II (LPS core synthesis) | UDPglucose + galactosyl-glucosyl-inner core oligosaccharide lipid A -> H+ + glucosyl-galactosyl-glucosyl-inner core oligosaccharide lipid A + UDP | cytoplasm | - | waaO | -
GLCTR3: glucosyltransferase III (LPS core synthesis) | UDPglucose + glucosyl-galactosyl-glucosyl-inner core oligosaccharide lipid A -> glucosyl-glucosyl-galactosyl-glucosyl-inner core oligosaccharide lipid A + H+ + UDP | cytoplasm | - | waaJ | -
HEPT4: heptosyltransferase IV (LPS core synthesis) | glucosyl-glucosyl-galactosyl-glucosyl-inner core oligosaccharide lipid A + ADP-L-glycero-D-manno-heptose -> H+ + core oligosaccharide lipid A + ADP | cytoplasm | 2.4.1.56 | waaU | -
COLIPAabcpp: core oligosaccharide lipid A transport via ABC system (periplasm) | ATP [cytoplasm] + H2O [cytoplasm] + core oligosaccharide lipid A [cytoplasm] -> H+ [cytoplasm] + core oligosaccharide lipid A [periplasm] + Phosphate [cytoplasm] + ADP [cytoplasm] | several | - | msbA | -
O16A4Lpp: O16 anitgen (x4) ligase (periplasm) | core oligosaccharide lipid A + (O16 antigen)x4 undecaprenyl diphosphate -> (O16 antigen)x4 core oligosaccharide lipid A + Undecaprenyl diphosphate + H+ | periplasm | - | waaL | -
O16A4COLIPAabctex: O16 antigen (x4) core oligosaccharide lipid A transport via ABC system (periplasm to extracellular) | (O16 antigen)x4 core oligosaccharide lipid A [periplasm] + ATP [cytoplasm] + H2O [cytoplasm] -> (O16 antigen)x4 core oligosaccharide lipid A [extracellular] + H+ [cytoplasm] + Phosphate [cytoplasm] + ADP [cytoplasm] | several | - | (((lptA and lptB) and lptC) and lptF) and lptG | -
COLIPAabctex: core oligosaccharide lipid A transport via ABC system (periplasm to extracellular) | ATP [cytoplasm] + core oligosaccharide lipid A [periplasm] + H2O [cytoplasm] -> H+ [cytoplasm] + core oligosaccharide lipid A [extracellular] + Phosphate [cytoplasm] + ADP [cytoplasm] | several | - | (((lptA and lptB) and lptC) and lptF) and lptG | -
LIPAHT2ex: core oligosaccharide lipid A:hexadecanoate transferase (n-C16:0) (extracellular membrane) | Hexadecanoate (n-C16:0) + H+ + core oligosaccharide lipid A -> H2O + hepta-acylated core oligosaccharide lipid A (E. coli) | extracellular | - | pagP | -
LIPAabcpp: lipid A transport via ABC system (periplasm) | KDO(2)-lipid (A) [cytoplasm] + ATP [cytoplasm] + H2O [cytoplasm] -> KDO(2)-lipid (A) [periplasm] + H+ [cytoplasm] + Phosphate [cytoplasm] + ADP [cytoplasm] | several | - | msbA | -
PETNT181pp: phosphoethanolamine transferase (c-C16:1) | KDO(2)-lipid (A) + phosphatidylethanolamine (dioctadec-11-enoyl, n-C18:1) -> 1,2-Diacyl-sn-glycerol (dioctadec-11-enoyl, n-C18:1) + phosphoethanolamine KDO(2)-lipid (A) | periplasm | - | eptB | -
ENLIPAabctex: phosphoethanolamine lipid A transport via ABC system (periplasm to extracellular) | ATP [cytoplasm] + H2O [cytoplasm] + phosphoethanolamine KDO(2)-lipid (A) [periplasm] -> H+ [cytoplasm] + phosphoethanolamine KDO(2)-lipid (A) [extracellular] + Phosphate [cytoplasm] + ADP [cytoplasm] | several | - | (((lptA and lptB) and lptC) and lptF) and lptG | -
PETNT161pp: phosphoethanolamine transferase (c-C16:1) | KDO(2)-lipid (A) + phosphatidylethanolamine (dihexadec-9enoyl, n-C16:1) -> 1,2-Diacyl-sn-glycerol (dihexadec-9-enoyl, n-C16:1) + phosphoethanolamine KDO(2)-lipid (A) | periplasm | - | eptB | -
LIPAabctex: lipid A transport via ABC system (periplasm to extracellular) | KDO(2)-lipid (A) [periplasm] + ATP [cytoplasm] + H2O [cytoplasm] -> H+ [cytoplasm] + KDO(2)-lipid (A) [extracellular] + Phosphate [cytoplasm] + ADP [cytoplasm] | several | - | (((lptA and lptB) and lptC) and lptF) and lptG | -
LIPAHTex: Lipid A:hexadecanoate transferase (n-C16:0) (extracellular membrane) | Hexadecanoate (n-C16:0) + H+ + KDO(2)-lipid (A) -> hepta-acylated KDO(2)-lipid (A) + H2O | extracellular | - | pagP | -
K2L4Aabctex: KDO(2)-lipid IV A transport via ABC system (periplasm to extracellular) | ATP [cytoplasm] + KDO(2)-lipid IV(A) [periplasm] + H2O [cytoplasm] -> H+ [cytoplasm] + KDO(2)-lipid IV(A) [extracellular] + Phosphate [cytoplasm] + ADP [cytoplasm] | several | - | (((lptA and lptB) and lptC) and lptF) and lptG | -
S7PI: sedoheptulose 7-phosphate isomerase | Sedoheptulose 7-phosphate -> D-Glycero-D-manno-heptose 7-phosphate | cytoplasm | 5.3.1.28 | gmhA | -
GMHEPK: D-glycero-D-manno-heptose 7-phosphate kinase | D-Glycero-D-manno-heptose 7-phosphate + ATP -> H+ + ADP + D-Glycero-D-manno-heptose 1,7-bisphosphate | cytoplasm | - | hldE | -
GMHEPPA: D-glycero-D-manno-heptose 1,7-bisphosphate phosphatase | H2O + D-Glycero-D-manno-heptose 1,7-bisphosphate -> D-Glycero-D-manno-heptose 1-phosphate + Phosphate | cytoplasm | - | gmhB | -
GMHEPAT: D-glycero-D-manno-hepose 1-phosphate adenyltransferase | H+ + ATP + D-Glycero-D-manno-heptose 1-phosphate -> Diphosphate + ADP-D-glycero-D-manno-heptose | cytoplasm | 2.7.7.70 | hldE | -
AGMHE: ADP-D-glycero-D-manno-heptose epimerase | ADP-D-glycero-D-manno-heptose -> ADP-L-glycero-D-manno-heptose | cytoplasm | 5.1.3.20 | rfaD | -
O16AT: rhamanosyl-N-acetylglucosamyl-undecaprenyl diphosphate O-acetyltransferase (LPS O16 antigen biosynthesis) | Acetyl-CoA + rhamanosyl-N-acetylglucosamyl-undecaprenyl diphosphate -> O-acetyl-rhamanosyl-N-acetylglucosamyl-undecaprenyl diphosphate + CoA | cytoplasm | - | wbbJ | -
O16GLCT1: glucosyltransferase I (LPS O16 antigen biosynthesis) | O-acetyl-rhamanosyl-N-acetylglucosamyl-undecaprenyl diphosphate + UDPglucose -> glucosyl-O-acetyl-rhamanosyl-N-acetylglucosamyl-undecaprenyl diphosphate + H+ + UDP | cytoplasm | - | wbbK | -
O16GALFT: galactofuranosyltransferase (LPS O16 antigen biosynthesis) | glucosyl-O-acetyl-rhamanosyl-N-acetylglucosamyl-undecaprenyl diphosphate + UDP-D-galacto-1,4-furanose -> galactofuranosyl-glucosyl-O-acetyl-rhamanosyl-N-acetylglucosamyl-undecaprenyl diphosphate + H+ + UDP | cytoplasm | - | wbbI | -
O16GLCT2: glucosyltransferase II (LPS O16 antigen biosynthesis) | galactofuranosyl-glucosyl-O-acetyl-rhamanosyl-N-acetylglucosamyl-undecaprenyl diphosphate + UDPglucose -> H+ + O16 antigen undecaprenyl diphosphate + UDP | cytoplasm | - | - | -
O16AUNDtpp: O16 antigen (flippase, cytoplasm to periplasm) | O16 antigen undecaprenyl diphosphate [cytoplasm] -> O16 antigen undecaprenyl diphosphate [periplasm] | several | - | rfbX | -
O16AP3pp: O16 antigen polymerase (periplasm) | O16 antigen undecaprenyl diphosphate + (O16 antigen)x3 undecaprenyl diphosphate -> Undecaprenyl diphosphate + (O16 antigen)x4 undecaprenyl diphosphate + H+ | periplasm | - | wbbH and wzzB | -
O16AP1pp: O16 antigen polymerase (periplasm) | 2 O16 antigen undecaprenyl diphosphate -> Undecaprenyl diphosphate + (O16 antigen)x2 undecaprenyl diphosphate + H+ | periplasm | - | wbbH and wzzB | -
O16AP2pp: O16 antigen polymerase (periplasm) | O16 antigen undecaprenyl diphosphate + (O16 antigen)x2 undecaprenyl diphosphate -> Undecaprenyl diphosphate + (O16 antigen)x3 undecaprenyl diphosphate + H+ | periplasm | - | wbbH and wzzB | -